One subsystem of AGORA2 Bradyrhizobium yuanmingense CCBAU 35157, a genome-scale metabolic model of Bradyrhizobium yuanmingense CCBAU 35157, version 2.01: 9 reactions and 12 genes.

reaction | equation | compartment | EC | gene rule | PMID
4-amino-5-hydroxymethyl-2-methylpyrimidine synthetase | 5-amino-1-(5-phospho-D-ribosyl)imidazole + H2O -> 4-Amino-5-hydroxymethyl-2-methylpyrimidine + glycolaldehyde + 0.5 O2 + phosphate | cytosol | - | IC46_RS29865 | -
hydroxymethylpyrimidine kinase (ATP) | 4-Amino-5-hydroxymethyl-2-methylpyrimidine + ATP -> 4-Amino-2-methyl-5-phosphomethylpyrimidine + ADP + H+ | cytosol | 2.7.1.49 | IC46_RS35600 | -
phosphomethylpyrimidine kinase | 4-Amino-2-methyl-5-phosphomethylpyrimidine + ATP -> 2-Methyl-4-amino-5-hydroxymethylpyrimidine diphosphate + ADP | cytosol | 2.7.4.7 | IC46_RS35600 | -
thiamine-phosphate diphosphorylase | 2-Methyl-4-amino-5-hydroxymethylpyrimidine diphosphate + 4-Methyl-5-(2-phosphoethyl)-thiazole + H+ -> Diphosphate + Thiamin monophosphate | cytosol | 2.5.1.3 | IC46_RS29870 | -
thiamine-phosphate kinase | ATP + Thiamin monophosphate -> ADP + Thiamine diphosphate | cytosol | 2.7.4.16 | IC46_RS24160 | -
4-amino-2-methyl-5-phosphomethylpyrimidine synthetase | 5-amino-1-(5-phospho-D-ribosyl)imidazole + H2O + NAD+ -> 4-Amino-2-methyl-5-phosphomethylpyrimidine + 2 Formate + 3 H+ + NADH | cytosol | - | - | -
Glycine oxidase | Glycine + O2 -> Hydrogen peroxide + Iminoglycine | cytosol | 1.4.3.19 | IC46_RS29885 | -
Glycine oxidase | Glycine + H2O + O2 -> glyoxylate + Hydrogen peroxide + Ammonium | cytosol | 1.4.3.19, 1.4.3.3 | IC46_RS29885 | -
thiazole phosphate synthesis | ATP + L-cysteine + 1-deoxy-D-xylulose 5-phosphate + L-tyrosine -> 4-Hydroxy-benzyl alcohol + 4-Methyl-5-(2-phosphoethyl)-thiazole + L-alanine + AMP + CO2 + H2O + H+ + Diphosphate | cytosol | - | IC46_RS27485 and unknown gene and IC46_RS29880 and IC46_RS29875 and unknown gene and (IC46_RS05765 or IC46_RS33045 or IC46_RS15255 or IC46_RS28375) | -

Subsystem: Thiamine metabolism